Lactobacillus plantarum strain Nizo3892 (Tjmoutinho/Lactobacillus): Riboflavin metabolism
Organism: Lactiplantibacillus plantarum
8 reactions and 6 genes.
The model file names no subsystems; reactions are grouped by the subsystem or pathway that their identifiers have in BiGG, VMH, KEGG or MetaCyc, so a group may be only a fragment of its pathway.

reaction | equation | compartment | EC | gene rule | PMID
rxn05040_c: D-ribulose 5-phosphate formate-lyase (L-3,4-dihydroxybutan-2-one 4-phosphate-forming) | D-Ribulose5-phosphate => Formate + H+ + 3-4-dihydroxy-2-butanone4-phosphate | cytosol | 4.1.99.12 | 1590_._225_._peg_._140 and 1590_._225_._peg_._140 | -
rxn03080_c: 5-amino-6-(D-ribitylamino)uracil butanedionetransferase | 4--1-D-Ribitylamino-5-aminouracil + 3-4-dihydroxy-2-butanone4-phosphate <=> 2 H2O + Phosphate + H+ + 6-7-Dimethyl-8--1-D-ribityllumazine | cytosol | 2.5.1.78 | 1590_._225_._peg_._141 | -
rxn00048_c: 6,7-Dimethyl-8-(1-D-ribityl)lumazine:6,7-dimethyl-8-(1-D-ribityl)lumazine 2,3-butanediyltransferase | H+ + 2 6-7-Dimethyl-8--1-D-ribityllumazine => Riboflavin + 4--1-D-Ribitylamino-5-aminouracil | cytosol | 2.5.1.9 | 1590_._225_._peg_._139 | -
rxn00392_c: ATP:riboflavin 5'-phosphotransferase | ATP + Riboflavin <=> ADP + FMN + H+ | cytosol | 2.7.1.26 | (1590_._225_._peg_._2925 or 1590_._225_._peg_._639) and (1590_._225_._peg_._2925 or 1590_._225_._peg_._639) | -
rxn00122_c: ATP:FMN adenylyltransferase | ATP + FMN => PPi + FAD | cytosol | 2.7.7.2 | (1590_._225_._peg_._2925 or 1590_._225_._peg_._639) and (1590_._225_._peg_._2925 or 1590_._225_._peg_._639) | -
rxn00300_c: GTP 7,8-8,9-dihydrolase (diphosphate-forming) | 3 H2O + GTP => PPi + Formate + 3 H+ + 2,5-Diamino-6-(5'-phosphoribosylamino)-4-pyrimidineone | cytosol | 3.5.4.25 | 1590_._225_._peg_._140 | -
rxn02475_c: 2,5-Diamino-6-hydroxy-4-(5-phosphoribosylamino)-pyrimidine 2-aminohydrolase | H2O + H+ + 2,5-Diamino-6-(5'-phosphoribosylamino)-4-pyrimidineone => NH3 + 5-Amino-6--5-phosphoribosylaminouracil | cytosol | 3.5.4.26 | 1590_._225_._peg_._138 and 1590_._225_._peg_._138 | -
rxn02474_c: 5-amino-6-(5-phosphoribitylamino)uracil:NADP+ 1'-oxidoreductase | NADP + 5-Amino-6--5-phosphoribitylaminouracil <=> NADPH + H+ + 5-Amino-6--5-phosphoribosylaminouracil | cytosol | 1.1.1.193 | 1590_._225_._peg_._138 or 1590_._225_._peg_._138 | -

Genes: 1590_._225_._peg_._140, 1590_._225_._peg_._2925, 1590_._225_._peg_._639, 1590_._225_._peg_._141, 1590_._225_._peg_._139, 1590_._225_._peg_._138